AGORA2 Haemophilus parainfluenzae HK262: Histidine metabolism
Organism: Haemophilus parainfluenzae HK262
13 reactions and 13 genes.
Reactions are grouped by the subsystem they have in other AGORA2 strains.

1. ATP phosphoribosyltransferase, EC 2.4.2.17
   ATP + 5-Phospho-alpha-D-ribose 1-diphosphate => Diphosphate + 1-(5-Phosphoribosyl)-ATP  (cytoplasm)
   Genes: 1095745.3.1251_1.peg
   MetaNetX MNXR68424

2. phosphoribosyl-ATP pyrophosphatase, EC 3.6.1.31
   Water + 1-(5-Phosphoribosyl)-ATP => proton + Diphosphate + 1-(5-Phosphoribosyl)-AMP  (cytoplasm)
   Genes: 1095745.3.1240_5_4.peg
   MetaNetX MNXR4426

3. phosphoribosyl-AMP cyclohydrolase, EC 3.5.4.19
   Water + 1-(5-Phosphoribosyl)-AMP => 1-(5-Phosphoribosyl)-5-[(5-phosphoribosylamino)methylideneamino]imidazole-4-carboxamide  (cytoplasm)
   Genes: 1095745.3.1240_5_4.peg
   MetaNetX MNXR4424

4. 1-(5-phosphoribosyl)-5-[(5-phosphoribosylamino)methylideneamino)imidazole-4-carboxamide isomerase, EC 5.3.1.16
   1-(5-Phosphoribosyl)-5-[(5-phosphoribosylamino)methylideneamino]imidazole-4-carboxamide <=> 5-[(5-phospho-1-deoxyribulos-1-ylamino)methylideneamino]-1-(5-phosphoribosyl)imidazole-4-carboxamide  (cytoplasm)
   Genes: 1095745.3.1242_6.peg
   MetaNetX MNXR4439

5. Imidazole-glycerol-3-phosphate synthase, EC 2.4.2.-
   L-glutamine + 5-[(5-phospho-1-deoxyribulos-1-ylamino)methylideneamino]-1-(5-phosphoribosyl)imidazole-4-carboxamide => 5-Amino-1-(5-Phospho-D-ribosyl)imidazole-4-carboxamide + D-erythro-1-(Imidazol-4-yl)glycerol 3-phosphate + L-glutamate + proton  (cytoplasm)
   Genes: 1095745.3.1243_7.peg
   MetaNetX MNXR31741

6. imidazoleglycerol-phosphate dehydratase, EC 4.2.1.19
   D-erythro-1-(Imidazol-4-yl)glycerol 3-phosphate => Water + 3-(Imidazol-4-yl)-2-oxopropyl phosphate  (cytoplasm)
   Genes: 1095745.3.1245_11_8.peg
   MetaNetX MNXR3090

7. Histidinol-phosphate aminotransferase (EC 2.6.1.9)
   2-Oxoglutarate + L-Histidinol phosphate <=> L-glutamate + 3-(Imidazol-4-yl)-2-oxopropyl phosphate  (cytoplasm)
   Genes: 1095745.3.1246_9.peg or 1095745.3.176_9.peg
   MetaNetX MNXR31722

8. formimidoylglutamase, EC 3.5.3.8
   N-Formimidoyl-L-glutamate + Water + proton => Formamide + L-glutamate  (cytoplasm)
   Genes: HMPREF1118_RS06025
   MetaNetX MNXR33152

9. histidinol-phosphatase, EC 3.1.3.15
   Water + L-Histidinol phosphate => L-Histidinol + hydrogenphosphate  (cytoplasm)
   Genes: 1095745.3.1245_11_8.peg
   MetaNetX MNXR2969

10. histidinol dehydrogenase, EC 1.1.1.23
   Water + L-Histidinol + 2 Nicotinamide adenine dinucleotide => 3 proton + L-histidine + 2 Nicotinamide adenine dinucleotide - reduced  (cytoplasm)
   Genes: 1095745.3.1247_15.peg
   MetaNetX MNXR2968

11. Histidine Decarboxylase, EC 4.1.1.22, 4.1.1.28
   proton + L-histidine => Carbon dioxide + Histamine  (cytoplasm)
   Genes: WP_005697631.1 or HMPREF1118_RS07330
   Rhea 20843; KEGG R01167; MetaNetX MNXR100581

12. L-histidinol:NAD+ oxidoreductase
   L-Histidinol + Nicotinamide adenine dinucleotide <=> proton + L-Histidinal + Nicotinamide adenine dinucleotide - reduced  (cytoplasm)
   Genes: WP_005698415.1 or HMPREF1118_RS03655 or WP_005698415.1 or HMPREF1118_RS03655
   MetaNetX MNXR58251

13. L-histidinal:NAD+ oxidoreductase
   Water + L-Histidinal + Nicotinamide adenine dinucleotide => 2 proton + L-histidine + Nicotinamide adenine dinucleotide - reduced  (cytoplasm)
   Genes: WP_005698415.1 or HMPREF1118_RS03655 or HMPREF1118_RS03655 or WP_005698415.1
   MetaNetX MNXR59227